Pathway: Carbon metabolism - Lysinibacillus xylanilyticus
KEGG pathway lxn01200
Organism: Lysinibacillus xylanilyticus (Prokaryotes > Bacteria > Bacilli > Lysinibacillus)
The steps and any description are KEGG's general ones. This genome's genes are matched to them by orthology.
Only part of this genome's gene assignments is listed here.
Class: Pathway map

Glycine cleavage system (module M00621, partly present):
(1) Glycine + Lipoylprotein => [Protein]-S8-aminomethyldihydrolipoyllysine + CO2. Reaction R03425.
(2) [Protein]-S8-aminomethyldihydrolipoyllysine + Tetrahydrofolate <=> Dihydrolipoylprotein + 5,10-Methylenetetrahydrofolate + Ammonia (R04125, EC 2.1.2.10). Catalysed by glycine cleavage system T protein (aminomethyltransferase): gcvT (ACQCPS_17165).
(3) Dihydrolipoylprotein => Lipoylprotein. Dihydrolipoylprotein + NAD+ <=> Lipoylprotein + NADH + H+ (R03815, EC 1.8.1.4). Catalysed by dihydrolipoyl dehydrogenase: lpdA (ACQCPS_04275).
(4) From the substrate of step 2: Glycine + Tetrahydrofolate => Ammonia + 5,10-Methylenetetrahydrofolate. Glycine + Tetrahydrofolate + NAD+ <=> 5,10-Methylenetetrahydrofolate + Ammonia + CO2 + NADH + H+ (R01221, EC 1.4.1.27). Catalysed by dihydrolipoyl dehydrogenase: lpdA; glycine cleavage system T protein (aminomethyltransferase): gcvT; glycine cleavage system H protein: gcvH (ACQCPS_21210).

Further reactions:
  (R)-Methylmalonyl-CoA <=> Succinyl-CoA (R00833, EC 5.4.99.2). Catalysed by methylmalonyl-CoA mutase: scpA (ACQCPS_16435).
  Succinate <=> Fumarate. Quinone + Succinate <=> Hydroquinone + Fumarate (R02164, EC 1.3.5.1). Catalysed by succinate dehydrogenase flavoprotein subunit: sdhA (ACQCPS_19370).
  Fumarate <=> (S)-Malate. (S)-Malate <=> Fumarate + H2O (R01082, EC 4.2.1.2). Catalysed by fumarate hydratase, class II: fumC (ACQCPS_09635).
  Succinate <=> Succinyl-CoA. ATP + Succinate + CoA <=> ADP + Orthophosphate + Succinyl-CoA (R00405, EC 6.2.1.5). Catalysed by succinyl-CoA synthetase alpha subunit: sucD (ACQCPS_05090); succinyl-CoA synthetase beta subunit: sucC (ACQCPS_05085).
  Pyruvate => Oxaloacetate. ATP + Pyruvate + HCO3- <=> ADP + Orthophosphate + Oxaloacetate (R00344, EC 6.4.1.1). Catalysed by pyruvate carboxylase: pyc (ACQCPS_04385).
  2-Oxoglutarate <=> Isocitrate. Isocitrate + NADP+ <=> 2-Oxoglutarate + CO2 + NADPH + H+ (R00267, EC 1.1.1.42). Catalysed by isocitrate dehydrogenase: icd (ACQCPS_19715).
  2-Phospho-D-glycerate <=> Phosphoenolpyruvate. 2-Phospho-D-glycerate <=> Phosphoenolpyruvate + H2O (R00658, EC 4.2.1.11). Catalysed by enolase 1/2/3: eno (ACQCPS_21915).
  Phosphoenolpyruvate => Pyruvate. ATP + Pyruvate <=> ADP + Phosphoenolpyruvate (R00200, EC 2.7.1.40). Catalysed by pyruvate kinase: pyk (ACQCPS_19735).
  Acetate => Acetyl-CoA. ATP + Acetate + CoA <=> AMP + Diphosphate + Acetyl-CoA (R00235, EC 6.2.1.1). Catalysed by acetyl-CoA synthetase: mbcS (ACQCPS_19820), acsA (ACQCPS_20075), mbcS (ACQCPS_25165).
  Isocitrate => Glyoxylate. Isocitrate <=> Succinate + Glyoxylate (R00479, EC 4.1.3.1). Catalysed by isocitrate/methylisocitrate lyase: aceA (ACQCPS_00645).
  Pyruvate => Acetyl-CoA. Pyruvate + CoA + NAD+ <=> Acetyl-CoA + CO2 + NADH + H+ (R00209, EC 1.2.1.104). Catalysed by dihydrolipoyl dehydrogenase: lpdA.
  2-Oxoglutarate => Succinyl-CoA. 2-Oxoglutarate + CoA + NAD+ <=> Succinyl-CoA + CO2 + NADH + H+ (R08549, EC 1.2.1.105). Catalysed by dihydrolipoyl dehydrogenase: lpdA.
  L-Serine => Ammonia + Pyruvate. L-Serine <=> Pyruvate + Ammonia (R00220, EC 4.3.1.19). Catalysed by threonine dehydratase: ilvA (ACQCPS_02420).
  Formaldehyde => Formate. Formaldehyde + NAD+ + H2O <=> Formate + NADH + H+ (R00604, EC 1.2.1.46). Catalysed by glutathione-independent formaldehyde dehydrogenase: fdhA (ACQCPS_10270).
  Formamide => Formate + Ammonia. Formamide + H2O <=> Formate + Ammonia (R00524, EC 3.5.1.49). Catalysed by formamidase: fmdA (ACQCPS_18205).
  Links beta-D-Glucose and D-Glucono-1,5-lactone. beta-D-Glucose + NAD+ <=> D-Glucono-1,5-lactone + NADH + H+ (R01520, EC 1.1.1.47). Catalysed by glucose 1-dehydrogenase: gdh (ACQCPS_11780), gdh (ACQCPS_12665).
  Links beta-D-Glucose and D-Glucono-1,5-lactone. beta-D-Glucose + NADP+ <=> D-Glucono-1,5-lactone + NADPH + H+ (R01521, EC 1.1.1.47). Catalysed by glucose 1-dehydrogenase: gdh.
